KBase model GCF_001642655.1: Transport, extracellular
Organism: Clostridium tyrobutyricum
3 reactions and 2 genes.
The model file names no subsystems; reactions are grouped by the subsystem or pathway that their identifiers have in BiGG, VMH, KEGG or MetaCyc, so a group may be only a fragment of its pathway.

1. L-lactate reversible transport via proton symport (rxn05602_c0)
   H+ [extracellular space] + L-Lactate [extracellular space] <=> H+ [cytosol] + L-Lactate [cytosol]
   Genes: CTK_RS07580

2. L-lysine reversible transport via proton symport (rxn09674_c0)
   L-Lysine [extracellular space] + H+ [extracellular space] <=> L-Lysine [cytosol] + H+ [cytosol]
   Genes: CTK_RS07300

3. calcium transport in/out via proton antiporter (rxn05514_c0), EC 2.A.19.-.-
   Ca2+ [extracellular space] + H+ [cytosol] => Ca2+ [cytosol] + H+ [extracellular space]

Genes: CTK_RS07580, CTK_RS07300